One subsystem of Published model iRC1080, a genome-scale metabolic model of an organism that the file does not name: 2 reactions.
The model file names no subsystems; reactions are grouped by the subsystem or pathway that their identifiers have in BiGG, VMH, KEGG or MetaCyc, so a group may be only a fragment of its pathway.

- 4-Imidazolone-5-propanoate + 3 H2O + H+ + 2 NAD+ => 4-oxoglutaramate + Formate + 2 NADH + Ammonium in the cytosol. 4-oxoglutaramate generation (non-enzymatic), no gene assigned.
- 4-oxoglutaramate + H2O => 2-Oxoglutarate + Ammonium in the cytosol. Hydrolysis (non-enzymatic), no gene assigned.

Subsystem: Nitrogen metabolism;Histidine metabolism